1217716.3 (emmamglass/ProbioticsAndWomensHealth): Glycolysis / Gluconeogenesis
Organism: Acinetobacter ursingii NIPH 706
22 reactions and 41 genes.
The model file names no subsystems; reactions are grouped by the subsystem or pathway that their identifiers have in BiGG, VMH, KEGG or MetaCyc, so a group may be only a fragment of its pathway.
Gene identifiers with a prefix, such as aug:URS_0833, appear to be sequence matches in KEGG and can belong to other species.

- Ethanol + NAD <-> Acetaldehyde + NADH + H+ in the cytosol. ALCOHOL-DEHYDROG-RXN (EC 1.1.1.1, 1.1.1.71), encoded by aug:URS_0833 or hya:HY04AAS1_1631 or aug:URS_1906 or nue:C5F50_11450 or aug:URS_2616 or acw:A0J50_18435 or aug:URS_2794 or aug:URS_2646.
- H2O + NADP + Acetaldehyde <-> Acetate + NADPH + 2 H+ in the cytosol. Aldehyde Dehydrogenase, Putative / Antiquitin, Putative (EC 1.2.1.3, 1.2.1.4, 1.2.1.5), encoded by aug:URS_2613.
- ATP + CoA + Acetate -> PPi + AMP + Acetyl-CoA + H+ in the cytosol. Acetyl-Coa Synthetase (EC 6.2.1.1), encoded by aug:URS_2951 or aug:URS_0929.
- Dihydrolipoamide + Acetyl-CoA <-> S-Acetyldihydrolipoamide + CoA in the cytosol. DIHYDLIPACETRANS-RXN (EC 2.3.1.12), encoded by aug:URS_0949 or nou:Natoc_0874.
- Lipoamide + 2-Hydroxyethyl-ThPP <-> TPP + S-Acetyldihydrolipoamide in the cytosol. 2-(alpha-Hydroxyethyl)thiamine diphosphate:lipoamide (EC 1.2.4.1), encoded by aug:URS_0950.
- Pyruvate + TPP + H+ -> CO2 + 2-Hydroxyethyl-ThPP in the cytosol. pyruvate dehydrogenase E1 component alpha subunit (EC 1.2.4.1, 2.2.1.6, 4.1.1.1), encoded by aug:URS_1792 or aug:URS_1870 or aug:URS_0950 or aug:URS_1791.
- H2O + NAD + Acetaldehyde <-> NADH + Acetate + 2 H+ in the cytosol. Aldehyde Dehydrogenase, Putative (Aldh) (EC 1.2.1.3, 1.2.1.5), encoded by bxe:Bxe_A0172 or sld:T261_0279.
- ITP + Oxaloacetate -> IDP + CO2 + Phosphoenolpyruvate in the cytosol. Itp:Oxaloacetate Carboxy-Lyase (Adding Itp; Phosphoenolpyruvate-Forming) (EC 4.1.1.32), encoded by tbz:BK011_03200 or aug:URS_2148.
- Oxaloacetate + GTP <-> CO2 + GDP + Phosphoenolpyruvate in the cytosol. Gtp:Oxaloacetate Carboxy-Lyase (Adding Gtp;Phosphoenolpyruvate-Forming) (EC 4.1.1.32), encoded by tbz:BK011_03200 or aug:URS_2148.
- 2-Phospho-D-glycerate <-> H2O + Phosphoenolpyruvate in the cytosol. 14-3-2-protein (EC 4.2.1.11), encoded by aug:URS_2839.
- 6-O-phosphonato-alpha-D-glucopyranose <-> 6-O-phosphonato-beta-D-fructofuranose in the cytosol. RXN-6182 (EC 5.3.1.9), encoded by aug:URS_1208.
- H2O + 1,6-di-O-phosphonato-beta-D-fructofuranose <-> Phosphate + 6-O-phosphonato-beta-D-fructofuranose in the cytosol. D-fructose 1,6-diphosphatase (EC 3.1.3.11), encoded by aug:URS_3184.
- Glucose-1-phosphate <-> D-glucose-6-phosphate in the cytosol. Phosphoglucomutase (EC 5.4.2.2, 5.4.2.5), encoded by salx:SALLE_v1c03860 or aug:URS_1736.
- D-glucose-6-phosphate <-> beta-D-Glucose 6-phosphate in the cytosol. Glucose-6-Phosphate Isomerase (EC 5.1.3.15, 5.3.1.9), encoded by stem:CLM74_21050 or aug:URS_1208 or splb:SFPGR_17730 or xsa:SB85_13350.
- beta-D-Glucose 6-phosphate <-> D-fructose-6-phosphate in the cytosol. Glucose-6-Phosphate Isomerase (EC 5.3.1.9), encoded by aug:URS_1208.
- NAD + Dihydrolipoamide-E <-> NADH + H+ + Enzyme N6-(lipoyl)lysine in the cytosol. Enzyme N6-(Dihydrolipoyl)Lysine:Nad+ Oxidoreductase; Dihydrolipoyl Dehydrogenase (EC 1.8.1.4), encoded by aug:URS_1892 or aug:URS_1625.
- 1,6-di-O-phosphonato-beta-D-fructofuranose <-> Glycerone-phosphate + Glyceraldehyde3-phosphate in the cytosol. 1,6-Diphosphofructose aldolase (EC 4.1.2.13), encoded by aug:URS_2866.
- Glyceraldehyde3-phosphate <-> Glycerone-phosphate in the cytosol. Triosephosphate Isomerase (EC 5.3.1.1), encoded by pdl:Pyrde_0049 or aug:URS_1412.
- NAD + Phosphate + Glyceraldehyde3-phosphate <-> 1,3-Bisphospho-D-glycerate + NADH + H+ in the cytosol. 3-phosphoglyceraldehyde dehydrogenase (EC 1.2.1.12, 1.2.1.59), encoded by aug:URS_3242 or aug:URS_2339.
- ATP + 3-Phosphoglycerate <-> ADP + 1,3-Bisphospho-D-glycerate in the cytosol. 3-PGK (EC 2.7.2.3), encoded by dsd:GD606_04755 or aug:URS_2868.
- H2O + NADP + Glyceraldehyde3-phosphate <-> NADPH + 2 H+ + 3-Phosphoglycerate in the cytosol. D-glyceraldehyde 3-phosphate:NADP+ oxidoreductase (EC 1.2.1.9), encoded by ttr:Tter_1239.
- 3-Phosphoglycerate <-> 2-Phospho-D-glycerate in the cytosol. 2-Phospho-D-glycerate 2,3-phosphomutase (EC 5.4.2.1, 5.4.2.11, 5.4.2.12), encoded by hyc:E5678_13495 or aug:URS_0762.

Genes: aug:URS_0833, hya:HY04AAS1_1631, aug:URS_1906, nue:C5F50_11450, aug:URS_2616, acw:A0J50_18435, aug:URS_2794, aug:URS_2646, stem:CLM74_21050, aug:URS_1208, splb:SFPGR_17730, xsa:SB85_13350, pdl:Pyrde_0049, aug:URS_1412, hyc:E5678_13495, aug:URS_0762, aug:URS_3242, aug:URS_2339, aug:URS_0949, nou:Natoc_0874, aug:URS_2613, ttr:Tter_1239, dsd:GD606_04755, aug:URS_2868, aug:URS_1792, aug:URS_1870, aug:URS_0950, aug:URS_1791, tbz:BK011_03200, aug:URS_2148, salx:SALLE_v1c03860, aug:URS_1736, aug:URS_2951, aug:URS_0929, aug:URS_1892, aug:URS_1625, aug:URS_2839, bxe:Bxe_A0172, sld:T261_0279, aug:URS_2866, aug:URS_3184